iSMUL-20150520-smul33 (euba/BacArena): thiazole biosynthesis II (Bacillus)
Organism: an organism or community that the file does not name
4 reactions and 2 genes.

1. glycine oxidase None
   glycine + oxygen => H+ + hydrogen peroxide + 2-iminoacetate  (cytosol)

2. thiazole synthase EC-2.8.1.10
   a thiocarboxy-adenylated-[ThiS-Protein] + 2-iminoacetate + 1-deoxy-D-xylulose 5-phosphate => 2-[(2R,5Z)-(2-carboxy-4-methylthiazol-5(2H)-ylidene]ethyl phosphate + a ThiS sulfur-carrier protein + 2 H2O  (cytosol)
   Genes: SMUL_3005

3. thiazole tautomerase EC-5.3.99.10
   2-[(2R,5Z)-(2-carboxy-4-methylthiazol-5(2H)-ylidene]ethyl phosphate => 2-(2-carboxy-4-methylthiazol-5-yl)ethyl phosphate  (cytosol)

4. sulfur carrier protein ThiS adenylyltransferase EC-2.7.7.73
   ATP + a ThiS sulfur-carrier protein => a carboxy-adenylated-[ThiS sulfur-carrier protein] + diphosphate  (cytosol)
   Genes: SMUL_3090